XR_LR (itsamit/BovineGut): Vitamin B6 metabolism
Organism: an organism or community that the file does not name
16 reactions and 10 genes.
The model file names no subsystems; reactions are grouped by the subsystem or pathway that their identifiers have in BiGG, VMH, KEGG or MetaCyc, so a group may be only a fragment of its pathway.

- D-Erythrose4-phosphate + H2O + NAD => 4-Phosphoerythronate + NADH + 2 H+ in the c0lr. D-erythrose 4-phosphate:NAD+ oxidoreductase (EC 1.2.1.72), encoded by fig|6666666.1104740.peg.468.
- Pyridoxal + ATP <=> Pyridoxal phosphate + ADP + H+ in the c0lr. ATP:pyridoxal 5'-phosphotransferase (EC 2.7.1.35), encoded by fig|6666666.1104740.peg.552 or fig|6666666.1104740.peg.1368.
- 4-(Phosphonooxy)-threonine + H2O => 4-Hydroxy-L-threonine + Phosphate in the c0lr. O-Phospho-4-hydroxy-L-threonine phospho-lyase (adding water) (EC 4.2.3.1), encoded by fig|6666666.1104740.peg.1366.
- Pyridoxol + ATP <=> Pyridoxine phosphate + ADP + H+ in the c0lr. ATP pyridoxine 5 phosphotransferase (EC 2.7.1.-, 2.7.1.35), encoded by fig|6666666.1104740.peg.552 or fig|6666666.1104740.peg.1368.
- PM + ATP <=> Pyridoxamine phosphate + ADP + H+ in the c0lr. ATP:pyridoxal 5'-phosphotransferase (EC 2.7.1.35), encoded by fig|6666666.1104740.peg.552 or fig|6666666.1104740.peg.1368.
- 2-Oxoglutarate + 4-(Phosphonooxy)-threonine <=> 2-Oxo-3-hydroxy-4-phosphobutanoate + L-Glutamate in the c0lr. O-Phospho-4-hydroxy-L-threonine:2-oxoglutarate aminotransferase (EC 2.6.1.52), encoded by fig|6666666.1104740.peg.154.
- D-Ribulose5-phosphate + L-Glutamine + Glyceraldehyde3-phosphate => H+ + Pyridoxal phosphate + 3 H2O + L-Glutamate + Phosphate in the c0lr. Pyridoxal 5 phosphate synthase, encoded by unknown gene.
- D-Erythrose4-phosphate + H2O + NAD => 4-Phosphoerythronate + NADH + 2 H+ in the c0pr. D-erythrose 4-phosphate:NAD+ oxidoreductase (EC 1.2.1.72), encoded by fig|6666666.670881.peg.1764.
- 4-(Phosphonooxy)-threonine + NAD <=> NADH + H+ + 2-Amino-3-oxo-4-phosphonooxybutyrate in the c0pr. NAD-dependent threonine 4-phosphate dehydrogenase (EC 1.1.1.262), encoded by fig|6666666.670881.peg.1644 or fig|6666666.670881.peg.1644.
- 2-Amino-3-oxo-4-phosphonooxybutyrate + H+ => 3-Amino-2-oxopropyl phosphate + CO2 in the c0pr. rxn05116, encoded by fig|6666666.670881.peg.1644.
- Pyridoxal + ATP <=> Pyridoxal phosphate + ADP + H+ in the c0pr. ATP:pyridoxal 5'-phosphotransferase (EC 2.7.1.35), encoded by fig|6666666.670881.peg.2780.
- H2O + 4-(Phosphonooxy)-threonine => 4-Hydroxy-L-threonine + Phosphate in the c0pr. O-Phospho-4-hydroxy-L-threonine phospho-lyase (adding water) (EC 4.2.3.1), encoded by fig|6666666.670881.peg.1073.
- Pyridoxol + ATP <=> Pyridoxine phosphate + ADP + H+ in the c0pr. ATP pyridoxine 5 phosphotransferase (EC 2.7.1.-, 2.7.1.35), encoded by fig|6666666.670881.peg.2780.
- PM + ATP <=> Pyridoxamine phosphate + ADP + H+ in the c0pr. ATP:pyridoxal 5'-phosphotransferase (EC 2.7.1.35), encoded by fig|6666666.670881.peg.2780.
- 2-Oxoglutarate + 4-(Phosphonooxy)-threonine <=> 2-Oxo-3-hydroxy-4-phosphobutanoate + L-Glutamate in the c0pr. O-Phospho-4-hydroxy-L-threonine:2-oxoglutarate aminotransferase (EC 2.6.1.52), encoded by fig|6666666.670881.peg.1092.
- L-Glutamine + Glyceraldehyde3-phosphate + D-Ribulose5-phosphate => 3 H2O + Phosphate + L-Glutamate + Pyridoxal phosphate + H+ in the c0pr. Pyridoxal 5 phosphate synthase, encoded by unknown gene.

Genes: fig|6666666.1104740.peg.468, fig|6666666.1104740.peg.552, fig|6666666.1104740.peg.1368, fig|6666666.1104740.peg.1366, fig|6666666.1104740.peg.154, fig|6666666.670881.peg.1764, fig|6666666.670881.peg.1644, fig|6666666.670881.peg.2780, fig|6666666.670881.peg.1073, fig|6666666.670881.peg.1092